AGORA2 Burkholderia cenocepacia PC184: Geraniol degradation
Organism: Burkholderia cenocepacia PC184
3 reactions and 12 genes.

1. geranyl-diphosphate diphosphate-lyase [(3R)-linalool-forming] (GDPDPL)
   Geranyl diphosphate + Water ⇌ (3R)-Linalool + Diphosphate  (cytosol)
   Genes: WL90_RS12095 [WP_006478230.1] or BCPG_RS13115

2. geranial:NAD+ oxidoreductase (GRNLOR)
   Water + Nicotinamide adenine dinucleotide + trans-Citral ⇌ Geranic acid + 2 proton + Nicotinamide adenine dinucleotide - reduced  (cytosol)
   Genes: WP_012338485.1 or BCPG_RS19085

3. 3-hydroxy-5-methylhex-4-enoyl-CoA:NAD+ oxidoreductase (HMHOR)
   3-Hydroxy-5-methylhex-4-enoyl-CoA + Nicotinamide adenine dinucleotide ⇌ 5-Methyl-3-oxo-4-hexenoyl-CoA + proton + Nicotinamide adenine dinucleotide - reduced  (cytosol)
   Genes: WP_006478905.1 or WP_034174374.1 or BCPG_RS02730 or BCPG_RS10975 or BCPG_RS10090 or WP_006476368.1 or BCPG_RS31215 or BCPG_RS26635